A KEGG organism pathway
Organism: Microvirga thermotolerans (Prokaryotes > Bacteria > Alphaproteobacteria > Microvirga)
Genes are placed on KEGG's reference pathway by orthology. The organism may not use every step.

## Reaction sequence 1
1) UMP <=> UDP. ATP + UMP <=> ADP + UDP (R00158, EC 2.7.4.22). Catalysed by uridylate kinase: GDR74_09315.
2) UDP <=> UTP. ATP + UDP <=> ADP + UTP (R00156, EC 2.7.4.6). Catalysed by nucleoside-diphosphate kinase: GDR74_08485.
3) UTP => CTP. ATP + UTP + Ammonia <=> ADP + Orthophosphate + CTP (R00571, EC 6.3.4.2). Catalysed by CTP synthase: GDR74_09440. Alternatively: ATP + UTP + L-Glutamine + H2O <=> ADP + Orthophosphate + CTP + L-Glutamate (R00573, EC 6.3.4.2). Catalysed by CTP synthase: GDR74_09440.
4) CTP <=> CDP. ATP + CDP <=> ADP + CTP (R00570, EC 2.7.4.6). Catalysed by nucleoside-diphosphate kinase: GDR74_08485.

## Reaction sequence 2
1) Pantothenate => D-4'-Phosphopantothenate. ATP + Pantothenate <=> ADP + D-4'-Phosphopantothenate (R03018, EC 2.7.1.33). Catalysed by type I pantothenate kinase: GDR74_01275.
2) D-4'-Phosphopantothenate => (R)-4'-Phosphopantothenoyl-L-cysteine. CTP + D-4'-Phosphopantothenate + L-Cysteine <=> CMP + Diphosphate + (R)-4'-Phosphopantothenoyl-L-cysteine (R04231, EC 6.3.2.5). Catalysed by phosphopantothenoylcysteine decarboxylase / phosphopantothenate---cysteine ligase: coaBC (GDR74_18020).
3) (R)-4'-Phosphopantothenoyl-L-cysteine => Pantetheine 4'-phosphate. (R)-4'-Phosphopantothenoyl-L-cysteine <=> Pantetheine 4'-phosphate + CO2 (R03269, EC 4.1.1.36). Catalysed by phosphopantothenoylcysteine decarboxylase / phosphopantothenate---cysteine ligase: coaBC.
4) Pantetheine 4'-phosphate => Dephospho-CoA. ATP + Pantetheine 4'-phosphate <=> Diphosphate + Dephospho-CoA (R03035, EC 2.7.7.3). Catalysed by pantetheine-phosphate adenylyltransferase: coaD (GDR74_11065).
5) Dephospho-CoA => CoA. ATP + Dephospho-CoA <=> ADP + CoA (R00130, EC 2.7.1.24). Catalysed by dephospho-CoA kinase: coaE (GDR74_01320).

## Reaction sequence 3
1) GTP => (8S)-3',8-Cyclo-7,8-dihydroguanosine 5'-triphosphate. GTP + S-Adenosyl-L-methionine + Reduced acceptor <=> (8S)-3',8-Cyclo-7,8-dihydroguanosine 5'-triphosphate + 5'-Deoxyadenosine + L-Methionine + Acceptor (R09394, EC 4.1.99.22). Catalysed by GTP 3',8-cyclase: moaA (GDR74_12855).
2) (8S)-3',8-Cyclo-7,8-dihydroguanosine 5'-triphosphate => Precursor Z. (8S)-3',8-Cyclo-7,8-dihydroguanosine 5'-triphosphate + H2O <=> Precursor Z + Diphosphate (R11372, EC 4.6.1.17). Catalysed by cyclic pyranopterin monophosphate synthase: moaC (GDR74_09400).
3) Precursor Z => Molybdopterin. Precursor Z + 2 Thiocarboxy-[sulfur-carrier protein] <=> Molybdopterin + 2 Sulfur-carrier protein (R09395, EC 2.8.1.12). Catalysed by molybdopterin synthase catalytic subunit: GDR74_14205.
4) Molybdopterin => Adenylated molybdopterin. ATP + Molybdopterin <=> Diphosphate + Adenylated molybdopterin (R09726, EC 2.7.7.75). Catalysed by molybdopterin adenylyltransferase: moaB (GDR74_06105).
5) Adenylated molybdopterin => Molybdoenzyme molybdenum cofactor. Adenylated molybdopterin + Molybdate <=> Molybdoenzyme molybdenum cofactor + AMP + H2O (R09735, EC 2.10.1.1). Catalysed by molybdopterin molybdotransferase: GDR74_09395.

## Reaction sequence 4
1) IMP => N6-(1,2-Dicarboxyethyl)-AMP. GTP + IMP + L-Aspartate <=> GDP + Orthophosphate + N6-(1,2-Dicarboxyethyl)-AMP (R01135, EC 6.3.4.4). Catalysed by adenylosuccinate synthase: GDR74_04235.
2) N6-(1,2-Dicarboxyethyl)-AMP => AMP. N6-(1,2-Dicarboxyethyl)-AMP <=> Fumarate + AMP (R01083, EC 4.3.2.2). Catalysed by adenylosuccinate lyase: GDR74_07980.
3) AMP => ADP. ATP + AMP <=> 2 ADP (R00127, EC 2.7.4.3). Catalysed by adenylate kinase: GDR74_11485.
4) ADP => ATP. ATP + NDP <=> ADP + Nucleoside triphosphate (R00331, EC 2.7.4.6). Catalysed by nucleoside-diphosphate kinase: GDR74_08485.

## Reaction sequence 5
1) Octanoyl-[acp] => [Lipoyl-carrier protein E2]-N6-octanoyl-L-lysine. Octanoyl-[acp] + Lipoyl-carrier protein E2 <=> [Lipoyl-carrier protein E2]-N6-octanoyl-L-lysine + Acyl-carrier protein (R12427, EC 2.3.1.181). Catalysed by lipoyl(octanoyl) transferase: lipB (GDR74_11305).
2) [Lipoyl-carrier protein E2]-N6-octanoyl-L-lysine => Enzyme N6-(dihydrolipoyl)lysine. [Lipoyl-carrier protein E2]-N6-octanoyl-L-lysine + [Fe-S] cluster scaffold protein carrying a [4Fe-4S]2+ cluster + 2 S-Adenosyl-L-methionine + 2 Reduced [2Fe-2S] ferredoxin + 8 H+ <=> Enzyme N6-(dihydrolipoyl)lysine + [Fe-S] cluster scaffold protein + 2 Hydrogen sulfide + 4 Fe2+ + 2 L-Methionine + 2 5'-Deoxyadenosine + 2 Oxidized [2Fe-2S] ferredoxin (R12423, EC 2.8.1.8). Catalysed by lipoyl synthase: lipA (GDR74_09525).
3) From the substrate of step 1: Octanoyl-[acp] => [Glycine cleavage system H]-N6-octanoyl-L-lysine. Octanoyl-[acp] + Glycine cleavage system H <=> [Glycine cleavage system H]-N6-octanoyl-L-lysine + Acyl-carrier protein (R12428, EC 2.3.1.181). Catalysed by lipoyl(octanoyl) transferase: lipB.
4) [Glycine cleavage system H]-N6-octanoyl-L-lysine => Dihydrolipoylprotein. [Glycine cleavage system H]-N6-octanoyl-L-lysine + [Fe-S] cluster scaffold protein carrying a [4Fe-4S]2+ cluster + 2 S-Adenosyl-L-methionine + 2 Reduced [2Fe-2S] ferredoxin + 8 H+ <=> Dihydrolipoylprotein + [Fe-S] cluster scaffold protein + 2 Hydrogen sulfide + 4 Fe2+ + 2 L-Methionine + 2 5'-Deoxyadenosine + 2 Oxidized [2Fe-2S] ferredoxin (R12424, EC 2.8.1.8). Catalysed by lipoyl synthase: lipA.

## Reaction sequence 6
1) L-Glutamate => gamma-L-Glutamyl-L-cysteine. ATP + L-Glutamate + L-Cysteine <=> ADP + Orthophosphate + gamma-L-Glutamyl-L-cysteine (R00894, EC 6.3.2.2). Catalysed by glutamate---cysteine ligase: GDR74_05645.
2) gamma-L-Glutamyl-L-cysteine => Glutathione. ATP + gamma-L-Glutamyl-L-cysteine + Glycine <=> ADP + Orthophosphate + Glutathione (R00497, EC 6.3.2.3). Catalysed by glutathione synthase: gshB (GDR74_15955).

## Reaction sequence 7 (genes listed for only part of it)
1) L-Glutamate => L-Glutamyl-tRNA(Glu). tRNA(Glu) + L-Glutamate + ATP <=> L-Glutamyl-tRNA(Glu) + Diphosphate + AMP (R05578, EC 6.1.1.17). Catalysed by glutamyl-tRNA synthetase: GDR74_09380, GDR74_12785.
2) L-Glutamyl-tRNA(Glu) => (S)-4-Amino-5-oxopentanoate. Reaction R04109. No gene is listed for this step.
3) (S)-4-Amino-5-oxopentanoate => 5-Aminolevulinate. Reaction R02272. No gene is listed for this step.
4) 5-Aminolevulinate => Porphobilinogen. 2 5-Aminolevulinate <=> Porphobilinogen + 2 H2O (R00036, EC 4.2.1.24). Catalysed by porphobilinogen synthase: hemB (GDR74_10380).
5) Porphobilinogen => Hydroxymethylbilane. 4 Porphobilinogen + H2O <=> Hydroxymethylbilane + 4 Ammonia (R00084, EC 2.5.1.61). Catalysed by hydroxymethylbilane synthase: hemC (GDR74_02145).
6) Hydroxymethylbilane => Uroporphyrinogen III. Hydroxymethylbilane <=> Uroporphyrinogen III + H2O (R03165, EC 4.2.1.75). Catalysed by uroporphyrinogen-III synthase: GDR74_02150.
7) Uroporphyrinogen III => Coproporphyrinogen III. Uroporphyrinogen III <=> Coproporphyrinogen III + 4 CO2 (R03197, EC 4.1.1.37). Catalysed by uroporphyrinogen decarboxylase: GDR74_01340.
8) Coproporphyrinogen III => Protoporphyrinogen IX. Coproporphyrinogen III + Oxygen <=> Protoporphyrinogen IX + 2 CO2 + 2 H2O (R03220, EC 1.3.3.3). Catalysed by coproporphyrinogen III oxidase: hemF (GDR74_14310). Alternatively: Coproporphyrinogen III + 2 S-Adenosyl-L-methionine <=> Protoporphyrinogen IX + 2 CO2 + 2 L-Methionine + 2 5'-Deoxyadenosine (R06895, EC 1.3.98.3). Catalysed by oxygen-independent coproporphyrinogen III oxidase: hemN (GDR74_00595), hemN (GDR74_04825).
9) Protoporphyrinogen IX => Protoporphyrin. Protoporphyrinogen IX + 3 Acceptor <=> Protoporphyrin + 3 Reduced acceptor (R12605, EC 1.3.99.-). Catalysed by protoporphyrinogen IX oxidase: hemJ (GDR74_01345).
10) Protoporphyrin => Heme. Protoporphyrin + Fe2+ <=> Heme + 2 H+ (R00310, EC 4.98.1.1). Catalysed by protoporphyrin/coproporphyrin ferrochelatase: GDR74_03760.

## Reaction sequence 8 (genes listed for only part of it)
1) GTP => 2,5-Diamino-6-(5-phospho-D-ribosylamino)pyrimidin-4(3H)-one. GTP + 4 H2O <=> Formate + 2,5-Diamino-6-(5-phospho-D-ribosylamino)pyrimidin-4(3H)-one + 2 Orthophosphate (R00425, EC 3.5.4.25). Catalysed by GTP cyclohydrolase II: ribA (GDR74_02870); 3,4-dihydroxy 2-butanone 4-phosphate synthase / GTP cyclohydrolase II: ribB (GDR74_06445).
2) 2,5-Diamino-6-(5-phospho-D-ribosylamino)pyrimidin-4(3H)-one => 5-Amino-6-(5'-phosphoribosylamino)uracil. 2,5-Diamino-6-(5-phospho-D-ribosylamino)pyrimidin-4(3H)-one + H2O <=> 5-Amino-6-(5'-phosphoribosylamino)uracil + Ammonia (R03459, EC 3.5.4.26). Catalysed by diaminohydroxyphosphoribosylaminopyrimidine deaminase / 5-amino-6-(5-phosphoribosylamino)uracil reductase: ribD (GDR74_10350).
3) 5-Amino-6-(5'-phosphoribosylamino)uracil => 5-Amino-6-(5'-phospho-D-ribitylamino)uracil. 5-Amino-6-(5'-phospho-D-ribitylamino)uracil + NADP+ <=> 5-Amino-6-(5'-phosphoribosylamino)uracil + NADPH + H+ (R03458, EC 1.1.1.193). Catalysed by diaminohydroxyphosphoribosylaminopyrimidine deaminase / 5-amino-6-(5-phosphoribosylamino)uracil reductase: ribD.
4) 5-Amino-6-(5'-phospho-D-ribitylamino)uracil => 5-Amino-6-(1-D-ribitylamino)uracil. Reaction R07280. No gene is listed for this step.
5) New starting compound: D-Ribulose 5-phosphate => L-3,4-Dihydroxybutan-2-one 4-phosphate. D-Ribulose 5-phosphate <=> L-3,4-Dihydroxybutan-2-one 4-phosphate + Formate (R07281, EC 4.1.99.12). Catalysed by 3,4-dihydroxy 2-butanone 4-phosphate synthase / GTP cyclohydrolase II: ribB.
6) 5-Amino-6-(1-D-ribitylamino)uracil + L-3,4-Dihydroxybutan-2-one 4-phosphate => 6,7-Dimethyl-8-(D-ribityl)lumazine. 5-Amino-6-(1-D-ribitylamino)uracil + L-3,4-Dihydroxybutan-2-one 4-phosphate <=> 6,7-Dimethyl-8-(D-ribityl)lumazine + 2 H2O + Orthophosphate (R04457, EC 2.5.1.78). Catalysed by 6,7-dimethyl-8-ribityllumazine synthase: GDR74_10340.
7) 6,7-Dimethyl-8-(D-ribityl)lumazine => Riboflavin. 2 6,7-Dimethyl-8-(D-ribityl)lumazine <=> Riboflavin + 5-Amino-6-(1-D-ribitylamino)uracil (R00066, EC 2.5.1.9). Catalysed by riboflavin synthase: GDR74_10345.
8) Riboflavin => FMN. ATP + Riboflavin <=> ADP + FMN (R00549, EC 2.7.1.26). Catalysed by riboflavin kinase / FMN adenylyltransferase: GDR74_05475.
9) FMN => FAD. ATP + FMN <=> Diphosphate + FAD (R00161, EC 2.7.7.2). Catalysed by riboflavin kinase / FMN adenylyltransferase: GDR74_05475.

## Reaction sequence 9 (genes listed for only part of it)
1) Malonyl-[acyl-carrier protein] => Malonyl-[acp] methyl ester. Reaction R09543. No gene is listed for this step.
2) Malonyl-[acp] methyl ester => 3-Ketoglutaryl-[acp] methyl ester. Malonyl-[acp] methyl ester + Malonyl-[acyl-carrier protein] <=> 3-Ketoglutaryl-[acp] methyl ester + CO2 + Acyl-carrier protein (R10115, EC 2.3.1.179, 2.3.1.41). Catalysed by 3-oxoacyl-[acyl-carrier-protein] synthase I: fabB (GDR74_01060); 3-oxoacyl-[acyl-carrier-protein] synthase II: GDR74_01895, GDR74_01900, fabF (GDR74_08155).
3) 3-Ketoglutaryl-[acp] methyl ester => 3-Hydroxyglutaryl-[acp] methyl ester. 3-Ketoglutaryl-[acp] methyl ester + NADPH + H+ <=> 3-Hydroxyglutaryl-[acp] methyl ester + NADP+ (R10116, EC 1.1.1.100). Catalysed by 3-oxoacyl-[acyl-carrier protein] reductase: GDR74_01905, GDR74_02280, GDR74_08005, fabG (GDR74_08145), GDR74_16600.
4) 3-Hydroxyglutaryl-[acp] methyl ester => Enoylglutaryl-[acp] methyl ester. 3-Hydroxyglutaryl-[acp] methyl ester <=> Enoylglutaryl-[acp] methyl ester + H2O (R10117, EC 4.2.1.59). Catalysed by 3-hydroxyacyl-[acyl-carrier-protein] dehydratase: GDR74_01890, fabZ (GDR74_09355).
5) Enoylglutaryl-[acp] methyl ester => Glutaryl-[acp] methyl ester. Enoylglutaryl-[acp] methyl ester + NADPH + H+ <=> Glutaryl-[acp] methyl ester + NADP+ (R10118, EC 1.3.1.10). Catalysed by enoyl-[acyl-carrier protein] reductase I: fabI (GDR74_00375), fabI (GDR74_01065), fabI (GDR74_06425).
6) Glutaryl-[acp] methyl ester => 3-Ketopimeloyl-[acp] methyl ester. Glutaryl-[acp] methyl ester + Malonyl-[acyl-carrier protein] <=> 3-Ketopimeloyl-[acp] methyl ester + CO2 + Acyl-carrier protein (R10119, EC 2.3.1.179, 2.3.1.41). Catalysed by 3-oxoacyl-[acyl-carrier-protein] synthase I: fabB; 3-oxoacyl-[acyl-carrier-protein] synthase II: GDR74_01895, GDR74_01900, fabF.
7) 3-Ketopimeloyl-[acp] methyl ester => 3-Hydroxypimeloyl-[acp] methyl ester. 3-Ketopimeloyl-[acp] methyl ester + NADPH + H+ <=> 3-Hydroxypimeloyl-[acp] methyl ester + NADP+ (R10120, EC 1.1.1.100). Catalysed by 3-oxoacyl-[acyl-carrier protein] reductase: GDR74_01905, GDR74_02280, GDR74_08005, fabG, GDR74_16600.
8) 3-Hydroxypimeloyl-[acp] methyl ester => Enoylpimeloyl-[acp] methyl ester. 3-Hydroxypimeloyl-[acp] methyl ester <=> Enoylpimeloyl-[acp] methyl ester + H2O (R10121, EC 4.2.1.59). Catalysed by 3-hydroxyacyl-[acyl-carrier-protein] dehydratase: GDR74_01890, fabZ.
9) Enoylpimeloyl-[acp] methyl ester => Pimeloyl-[acyl-carrier protein] methyl ester. Enoylpimeloyl-[acp] methyl ester + NADPH + H+ <=> Pimeloyl-[acyl-carrier protein] methyl ester + NADP+ (R10122, EC 1.3.1.10). Catalysed by enoyl-[acyl-carrier protein] reductase I: fabI.
10) Pimeloyl-[acyl-carrier protein] methyl ester => Pimeloyl-[acyl-carrier protein]. Reaction R09725. No gene is listed for this step.

## Reaction sequence 10 (genes listed for only part of it)
1) Cob(II)yrinate a,c diamide => Adenosyl cobyrinate a,c diamide. 2 ATP + 2 Cob(II)yrinate a,c diamide + [Reduced NADPH---hemoprotein reductase] <=> 2 Triphosphate + 2 Adenosyl cobyrinate a,c diamide + [Oxidized NADPH---hemoprotein reductase] (R12184, EC 2.5.1.17). Catalysed by cob(I)alamin adenosyltransferase: GDR74_03415.
2) Adenosyl cobyrinate a,c diamide => Adenosyl cobyrinate hexaamide. Adenosyl cobyrinate a,c diamide + 4 L-Glutamine + 4 ATP + 4 H2O <=> Adenosyl cobyrinate hexaamide + 4 L-Glutamate + 4 Orthophosphate + 4 ADP (R05225, EC 6.3.5.10). Catalysed by adenosylcobyric acid synthase: GDR74_04340.
3) Adenosyl cobyrinate hexaamide => Adenosyl cobinamide. Reaction R07302. No gene is listed for this step.
4) Adenosyl cobinamide => Adenosyl cobinamide phosphate. Adenosyl cobinamide + ATP <=> Adenosyl cobinamide phosphate + ADP (R05221, EC 2.7.1.156). Catalysed by adenosylcobinamide kinase / adenosylcobinamide-phosphate guanylyltransferase: cobU (GDR74_04345). Alternatively: Adenosyl cobinamide + GTP <=> Adenosyl cobinamide phosphate + GDP (R06558, EC 2.7.1.156). Catalysed by adenosylcobinamide kinase / adenosylcobinamide-phosphate guanylyltransferase: cobU.
5) Adenosyl cobinamide phosphate => Adenosine-GDP-cobinamide. Adenosyl cobinamide phosphate + GTP <=> Adenosine-GDP-cobinamide + Diphosphate (R05222, EC 2.7.7.62). Catalysed by adenosylcobinamide kinase / adenosylcobinamide-phosphate guanylyltransferase: cobU.
6) New starting compound: Dimethylbenzimidazole => N1-(5-Phospho-alpha-D-ribosyl)-5,6-dimethylbenzimidazole. Nicotinate D-ribonucleotide + Dimethylbenzimidazole <=> Nicotinate + N1-(5-Phospho-alpha-D-ribosyl)-5,6-dimethylbenzimidazole + H+ (R04148, EC 2.4.2.21). Catalysed by nicotinate-nucleotide--dimethylbenzimidazole phosphoribosyltransferase: cobT (GDR74_12895).
7) N1-(5-Phospho-alpha-D-ribosyl)-5,6-dimethylbenzimidazole => alpha-Ribazole. Reaction R04594. No gene is listed for this step.
8) Adenosine-GDP-cobinamide + alpha-Ribazole => Cobamide coenzyme. Cobamide coenzyme + GMP <=> Adenosine-GDP-cobinamide + alpha-Ribazole (R05223, EC 2.7.8.26). Catalysed by adenosylcobinamide-GDP ribazoletransferase: cobS (GDR74_12900).

## Reaction sequence 11
1) L-Glutamine => Carbamoyl phosphate. 2 ATP + L-Glutamine + HCO3- + H2O <=> 2 ADP + Orthophosphate + L-Glutamate + Carbamoyl phosphate (R00575, EC 6.3.5.5). Catalysed by carbamoyl-phosphate synthase large subunit: carB (GDR74_13900); carbamoyl-phosphate synthase small subunit: carA (GDR74_13880).
2) Carbamoyl phosphate => N-Carbamoyl-L-aspartate. Carbamoyl phosphate + L-Aspartate <=> Orthophosphate + N-Carbamoyl-L-aspartate (R01397, EC 2.1.3.2). Catalysed by aspartate carbamoyltransferase catalytic subunit: GDR74_10655.
3) N-Carbamoyl-L-aspartate => (S)-Dihydroorotate. (S)-Dihydroorotate + H2O <=> N-Carbamoyl-L-aspartate (R01993, EC 3.5.2.3). Catalysed by dihydroorotase: GDR74_06345, GDR74_10650.
4) (S)-Dihydroorotate => Orotate. (S)-Dihydroorotate + Quinone <=> Orotate + Hydroquinone (R01868, EC 1.3.5.2). Catalysed by dihydroorotate dehydrogenase: GDR74_04560.
5) Orotate + 5-Phospho-alpha-D-ribose 1-diphosphate => Orotidine 5'-phosphate. Orotidine 5'-phosphate + Diphosphate <=> Orotate + 5-Phospho-alpha-D-ribose 1-diphosphate (R01870, EC 2.4.2.10). Catalysed by orotate phosphoribosyltransferase: GDR74_08100.
6) Orotidine 5'-phosphate => UMP. Orotidine 5'-phosphate <=> UMP + CO2 (R00965, EC 4.1.1.23). Catalysed by orotidine-5'-phosphate decarboxylase: pyrF (GDR74_15845).

## Reaction sequence 12 (genes listed for only part of it)
1) Chorismate <=> 4-Hydroxybenzoate. Reaction R01302. No gene is listed for this step.
2) 4-Hydroxybenzoate + all-trans-Polyprenyl diphosphate => 4-Hydroxy-3-polyprenylbenzoate. all-trans-Polyprenyl diphosphate + 4-Hydroxybenzoate <=> 4-Hydroxy-3-polyprenylbenzoate + Diphosphate (R05000, EC 2.5.1.39). Catalysed by 4-hydroxybenzoate polyprenyltransferase: GDR74_05625.
3) 4-Hydroxy-3-polyprenylbenzoate => 2-Polyprenylphenol. Reaction R04985. No gene is listed for this step.
4) 2-Polyprenylphenol => 2-Polyprenyl-6-hydroxyphenol. Reaction R08768. No gene is listed for this step.
5) 2-Polyprenyl-6-hydroxyphenol => 2-Polyprenyl-6-methoxyphenol. 2-Polyprenyl-6-hydroxyphenol + S-Adenosyl-L-methionine <=> 2-Polyprenyl-6-methoxyphenol + S-Adenosyl-L-homocysteine (R08769, EC 2.1.1.222). Catalysed by 2-polyprenyl-6-hydroxyphenyl methylase / 3-demethylubiquinone-9 3-methyltransferase: ubiG (GDR74_17170).
6) 2-Polyprenyl-6-methoxyphenol => 2-Methoxy-6-all-trans-polyprenyl-1,4-benzoquinol. 2-Polyprenyl-6-methoxyphenol + Oxygen <=> 2-Methoxy-6-all-trans-polyprenyl-1,4-benzoquinol + H2O (R12658, EC 1.14.13.-). Catalysed by 2-octaprenyl-6-methoxyphenol hydroxylase: GDR74_01520, GDR74_09695.
7) 2-Methoxy-6-all-trans-polyprenyl-1,4-benzoquinol => 5-Methoxy-2-methyl-3-(all-trans-polyprenyl)benzene-1,4-diol. S-Adenosyl-L-methionine + 2-Methoxy-6-all-trans-polyprenyl-1,4-benzoquinol <=> S-Adenosyl-L-homocysteine + 5-Methoxy-2-methyl-3-(all-trans-polyprenyl)benzene-1,4-diol (R09737, EC 2.1.1.201). Catalysed by demethylmenaquinone methyltransferase / 2-methoxy-6-polyprenyl-1,4-benzoquinol methylase: ubiE (GDR74_18030).
8) 5-Methoxy-2-methyl-3-(all-trans-polyprenyl)benzene-1,4-diol => 3-Demethylubiquinol. Reaction R12067. No gene is listed for this step.
9) 3-Demethylubiquinol => Ubiquinol. S-Adenosyl-L-methionine + 3-Demethylubiquinol <=> S-Adenosyl-L-homocysteine + Ubiquinol (R12657, EC 2.1.1.64). Catalysed by 2-polyprenyl-6-hydroxyphenyl methylase / 3-demethylubiquinone-9 3-methyltransferase: ubiG.

## Reaction sequence 13 (genes listed for only part of it)
1) D-Erythrose 4-phosphate <=> 4-Phospho-D-erythronate. Reaction R01825. No gene is listed for this step.
2) 4-Phospho-D-erythronate <=> 2-Oxo-3-hydroxy-4-phosphobutanoate. Reaction R04210. No gene is listed for this step.
3) 2-Oxo-3-hydroxy-4-phosphobutanoate <=> O-Phospho-4-hydroxy-L-threonine. O-Phospho-4-hydroxy-L-threonine + 2-Oxoglutarate <=> 2-Oxo-3-hydroxy-4-phosphobutanoate + L-Glutamate (R05085, EC 2.6.1.52). Catalysed by phosphoserine aminotransferase: GDR74_04215.
4) O-Phospho-4-hydroxy-L-threonine => 2-Amino-3-oxo-4-phosphonooxybutyrate. O-Phospho-4-hydroxy-L-threonine + NAD+ <=> 2-Amino-3-oxo-4-phosphonooxybutyrate + NADH + H+ (R05681, EC 1.1.1.262). Catalysed by 4-hydroxythreonine-4-phosphate dehydrogenase: pdxA (GDR74_08180).
5) 2-Amino-3-oxo-4-phosphonooxybutyrate => 3-Amino-2-oxopropyl phosphate. 2-Amino-3-oxo-4-phosphonooxybutyrate <=> 3-Amino-2-oxopropyl phosphate + CO2 (R07406, EC 1.1.1.262). Catalysed by 4-hydroxythreonine-4-phosphate dehydrogenase: pdxA.
6) 3-Amino-2-oxopropyl phosphate => Pyridoxine phosphate. 3-Amino-2-oxopropyl phosphate + 1-Deoxy-D-xylulose 5-phosphate <=> Pyridoxine phosphate + Orthophosphate + 2 H2O (R05838, EC 2.6.99.2). Catalysed by pyridoxine 5-phosphate synthase: GDR74_10450.
7) Pyridoxine phosphate => Pyridoxal phosphate. Pyridoxine phosphate + Oxygen <=> Hydrogen peroxide + Pyridoxal phosphate (R00278, EC 1.4.3.5). Catalysed by pyridoxamine 5'-phosphate oxidase: pdxH (GDR74_06410).

## Reaction sequence 14 (genes listed for only part of it)
1) Tetrahydrofolate => 5,10-Methylenetetrahydrofolate. 5,10-Methylenetetrahydrofolate + Glycine + H2O <=> Tetrahydrofolate + L-Serine (R00945, EC 2.1.2.1). Catalysed by glycine hydroxymethyltransferase: GDR74_10360.
2) 5,10-Methylenetetrahydrofolate <=> 5,10-Methenyltetrahydrofolate. 5,10-Methylenetetrahydrofolate + NADP+ <=> 5,10-Methenyltetrahydrofolate + NADPH (R01220, EC 1.5.1.5). Catalysed by methylenetetrahydrofolate dehydrogenase (NADP+) / methenyltetrahydrofolate cyclohydrolase: folD (GDR74_02475).
3) 5,10-Methenyltetrahydrofolate <=> 10-Formyltetrahydrofolate. 5,10-Methenyltetrahydrofolate + H2O <=> 10-Formyltetrahydrofolate + H+ (R01655, EC 3.5.4.9). Catalysed by methylenetetrahydrofolate dehydrogenase (NADP+) / methenyltetrahydrofolate cyclohydrolase: folD.
4) 10-Formyltetrahydrofolate => Tetrahydrofolate. Reaction R00943. No gene is listed for this step.

## Further reactions
  Hydrogenobyrinate a,c diamide => Cob(II)yrinate a,c diamide. Hydrogenobyrinate a,c diamide + Cobalt ion + ATP + H2O <=> Cob(II)yrinate a,c diamide + Orthophosphate + ADP + H+ (R05227, EC 6.6.1.2). Catalysed by cobaltochelatase CobS: cobS (GDR74_02660); cobaltochelatase CobT: cobT (GDR74_02665).
  4-Amino-5-hydroxymethyl-2-methylpyrimidine diphosphate + 2-(2-Carboxy-4-methylthiazol-5-yl)ethyl phosphate => Thiamin monophosphate. 4-Amino-5-hydroxymethyl-2-methylpyrimidine diphosphate + 2-(2-Carboxy-4-methylthiazol-5-yl)ethyl phosphate <=> Thiamin monophosphate + Diphosphate + CO2 (R10712, EC 2.5.1.3). Catalysed by thiamine-phosphate pyrophosphorylase: GDR74_04050.
  Thiamin monophosphate => Thiamin diphosphate. ATP + Thiamin monophosphate <=> ADP + Thiamin diphosphate (R00617, EC 2.7.4.16). Catalysed by thiamine-monophosphate kinase: thiL (GDR74_10330).
  Demethylmenaquinol => Menaquinol. Demethylmenaquinol + S-Adenosyl-L-methionine <=> Menaquinol + S-Adenosyl-L-homocysteine (R09736, EC 2.1.1.163). Catalysed by demethylmenaquinone methyltransferase / 2-methoxy-6-polyprenyl-1,4-benzoquinol methylase: ubiE.
  Coproporphyrin III => Fe-coproporphyrin III. Fe-coproporphyrin III + 2 H+ <=> Coproporphyrin III + Fe2+ (R11329, EC 4.99.1.9). Catalysed by protoporphyrin/coproporphyrin ferrochelatase: GDR74_03760.
  L-Tryptophan => L-Formylkynurenine. L-Tryptophan + Oxygen <=> L-Formylkynurenine (R00678, EC 1.13.11.11). Catalysed by tryptophan 2,3-dioxygenase: kynA (GDR74_02805).
  L-Formylkynurenine => L-Kynurenine. L-Formylkynurenine + H2O <=> Formate + L-Kynurenine (R01959, EC 3.5.1.9). Catalysed by arylformamidase: GDR74_09845.
  Nicotinate D-ribonucleotide => Deamino-NAD+. ATP + Nicotinate D-ribonucleotide <=> Diphosphate + Deamino-NAD+ (R03005, EC 2.7.7.18). Catalysed by nicotinate-nucleotide adenylyltransferase: GDR74_03320.
  Deamino-NAD+ => NAD+. ATP + Deamino-NAD+ + L-Glutamine + H2O <=> AMP + Diphosphate + NAD+ + L-Glutamate (R00257, EC 6.3.5.1). Catalysed by NAD+ synthase (glutamine-hydrolysing): GDR74_00090, GDR74_09510.
  Glycine => 5-Aminolevulinate. Succinyl-CoA + Glycine <=> 5-Aminolevulinate + CoA + CO2 (R00830, EC 2.3.1.37). Catalysed by 5-aminolevulinate synthase: hemA (GDR74_05065).
  Dihydropteroate => Dihydrofolate. ATP + Dihydropteroate + L-Glutamate <=> ADP + Orthophosphate + Dihydrofolate (R02237, EC 6.3.2.12, 6.3.2.17). Catalysed by dihydrofolate synthase / folylpolyglutamate synthase: GDR74_17900.
  Dihydrofolate <=> Tetrahydrofolate. Tetrahydrofolate + NAD+ <=> Dihydrofolate + NADH + H+ (R00936, EC 1.5.1.3). Catalysed by dihydrofolate reductase: GDR74_07155.
  Dihydrofolate <=> Tetrahydrofolate. Tetrahydrofolate + NADP+ <=> Dihydrofolate + NADPH + H+ (R00939, EC 1.5.1.3). Catalysed by dihydrofolate reductase: GDR74_07155.
  D-Glucose 1-phosphate => UDP-glucose. UTP + D-Glucose 1-phosphate <=> Diphosphate + UDP-glucose (R00289, EC 2.7.7.9). Catalysed by UTP--glucose-1-phosphate uridylyltransferase: GDR74_03785.
  UDP-glucose => UDP-glucuronate. UDP-glucose + H2O + 2 NAD+ <=> UDP-glucuronate + 2 NADH + 2 H+ (R00286, EC 1.1.1.22). Catalysed by UDPglucose 6-dehydrogenase: GDR74_06815, GDR74_16195.
  L-Gulonate => L-Gulono-1,4-lactone. L-Gulono-1,4-lactone + H2O <=> L-Gulonate (R02933, EC 3.1.1.17). Catalysed by gluconolactonase: GDR74_07760.
  2-Dehydropantoate => (R)-Pantoate. (R)-Pantoate + NADP+ <=> 2-Dehydropantoate + NADPH + H+ (R02472, EC 1.1.1.169). Catalysed by 2-dehydropantoate 2-reductase: GDR74_02285.
  L-Valine <=> 3-Methyl-2-oxobutanoic acid. L-Valine + 2-Oxoglutarate <=> 3-Methyl-2-oxobutanoic acid + L-Glutamate (R01214, EC 2.6.1.42). Catalysed by branched-chain amino acid aminotransferase: GDR74_06875, GDR74_14105.
  3-Aminopropanal => beta-Alanine. 3-Aminopropanal + NAD+ + H2O <=> beta-Alanine + NADH + H+ (R00904, EC 1.2.1.3). Catalysed by aldehyde dehydrogenase (NAD+): GDR74_08010.
  7,8-Dihydroneopterin 3'-triphosphate => 7,8-Dihydroneopterin. 7,8-Dihydroneopterin 3'-triphosphate + 3 H2O <=> 7,8-Dihydroneopterin + 3 Orthophosphate (R04620, EC 3.1.3.1). Catalysed by alkaline phosphatase D: GDR74_07660.
  Heme => Heme O. Heme + H2O + trans,trans-Farnesyl diphosphate <=> Heme O + Diphosphate (R07411, EC 2.5.1.141). Catalysed by heme o synthase: GDR74_05950.
  Heme O => Heme A. Heme O + H2O + 2 Acceptor <=> Heme A + 2 Reduced acceptor (R07412, EC 1.17.99.9). Catalysed by heme a synthase: GDR74_10035.
  GTP => 7,8-Dihydroneopterin 3'-triphosphate. GTP + H2O <=> 7,8-Dihydroneopterin 3'-triphosphate + Formate (R00424, EC 3.5.4.16). Catalysed by GTP cyclohydrolase IA: GDR74_00680, folE (GDR74_11785).
  7,8-Dihydroneopterin 3'-triphosphate => 6-Pyruvoyltetrahydropterin. 7,8-Dihydroneopterin 3'-triphosphate <=> 6-Pyruvoyltetrahydropterin + Triphosphate (R04286, EC 4.2.3.12). Catalysed by 6-pyruvoyltetrahydropterin/6-carboxytetrahydropterin synthase: GDR74_00685.
  4-Methyl-5-(2-phosphooxyethyl)thiazole + 4-Amino-5-hydroxymethyl-2-methylpyrimidine diphosphate => Thiamin monophosphate. 4-Amino-5-hydroxymethyl-2-methylpyrimidine diphosphate + 4-Methyl-5-(2-phosphooxyethyl)thiazole <=> Diphosphate + Thiamin monophosphate (R03223, EC 2.5.1.3). Catalysed by thiamine-phosphate pyrophosphorylase: GDR74_04050.
  NAD+ => NADP+. ATP + NAD+ <=> ADP + NADP+ (R00104, EC 2.7.1.23). Catalysed by NAD+ kinase: GDR74_11725.
  Dihydrofolate <=> Folate. Dihydrofolate + NAD+ <=> Folate + NADH + H+ (R02235, EC 1.5.1.3). Catalysed by dihydrofolate reductase: GDR74_07155.
  Folate => Tetrahydrofolate. Tetrahydrofolate + 2 NAD+ <=> Folate + 2 NADH + 2 H+ (R00937, EC 1.5.1.3). Catalysed by dihydrofolate reductase: GDR74_07155.
  Tetrahydrofolate <=> THF-L-glutamate. ATP + Tetrahydrofolate + L-Glutamate <=> ADP + Orthophosphate + THF-L-glutamate (R00942, EC 6.3.2.17). Catalysed by dihydrofolate synthase / folylpolyglutamate synthase: GDR74_17900.
  Folate => Tetrahydrofolate. Tetrahydrofolate + 2 NADP+ <=> Folate + 2 NADPH + 2 H+ (R00940, EC 1.5.1.3). Catalysed by dihydrofolate reductase: GDR74_07155.
  Dihydrofolate <=> Folate. Dihydrofolate + NADP+ <=> Folate + NADPH + H+ (R02236, EC 1.5.1.3). Catalysed by dihydrofolate reductase: GDR74_07155.
  UDP-glucuronate <=> UDP-D-galacturonate (R01385, EC 5.1.3.6). Catalysed by UDP-glucuronate 4-epimerase: GDR74_00925.
  Enzyme N6-(dihydrolipoyl)lysine <=> Enzyme N6-(lipoyl)lysine. Enzyme N6-(dihydrolipoyl)lysine + NAD+ <=> Enzyme N6-(lipoyl)lysine + NADH + H+ (R07618, EC 1.8.1.4). Catalysed by dihydrolipoyl dehydrogenase: GDR74_02555, lpdA (GDR74_09505), lpdA (GDR74_15405).
  Pyridoxal <=> Pyridoxal phosphate. ATP + Pyridoxal <=> ADP + Pyridoxal phosphate (R00174, EC 2.7.1.35). Catalysed by pyridoxine kinase: pdxY (GDR74_07245).
  L-Methionine => S-Adenosyl-L-methionine. Orthophosphate + Diphosphate + S-Adenosyl-L-methionine <=> ATP + L-Methionine + H2O (R00177, EC 2.5.1.6). Catalysed by S-adenosylmethionine synthetase: GDR74_01155.
  Nicotinamide => Nicotinate. Nicotinamide + H2O <=> Nicotinate + Ammonia (R01268, EC 3.5.1.19). Catalysed by nicotinamidase/pyrazinamidase: pncA (GDR74_09670).
  Nicotinate => Nicotinate D-ribonucleotide. Nicotinate D-ribonucleotide + Diphosphate + ADP + Orthophosphate <=> Nicotinate + 5-Phospho-alpha-D-ribose 1-diphosphate + ATP + H2O + H+ (R01724, EC 6.3.4.21). Catalysed by nicotinate phosphoribosyltransferase: pncB (GDR74_14450).
  Cob(I)alamin => Cobamide coenzyme. ATP + Cob(I)alamin <=> Triphosphate + Cobamide coenzyme (R01492, EC 2.5.1.17). Catalysed by cob(I)alamin adenosyltransferase: GDR74_03415.
  Pyridoxine <=> Pyridoxine phosphate. ATP + Pyridoxine <=> ADP + Pyridoxine phosphate (R01909, EC 2.7.1.35). Catalysed by pyridoxine kinase: pdxY.
  3-(4-Hydroxyphenyl)pyruvate => Homogentisate. 3-(4-Hydroxyphenyl)pyruvate + Oxygen <=> Homogentisate + CO2 (R02521, EC 1.13.11.27). Catalysed by 4-hydroxyphenylpyruvate dioxygenase: hppD (GDR74_08065).
  L-Cysteine => [Enzyme]-S-sulfanylcysteine. [Enzyme]-cysteine + L-Cysteine <=> [Enzyme]-S-sulfanylcysteine + L-Alanine (R07460, EC 2.8.1.7). Catalysed by cysteine desulfurase: GDR74_09060.
  7,8-Dihydrobiopterin => Tetrahydrobiopterin. Tetrahydrobiopterin + NADP+ <=> 7,8-Dihydrobiopterin + NADPH + H+ (R11765, EC 1.5.1.3). Catalysed by dihydrofolate reductase: GDR74_07155.
  THF-polyglutamate <=> THF-polyglutamate. ATP + THF-polyglutamate(n) + L-Glutamate <=> ADP + Orthophosphate + THF-polyglutamate(n+1) (R04241, EC 6.3.2.17). Catalysed by dihydrofolate synthase / folylpolyglutamate synthase: GDR74_17900.

The pathway described above: Biosynthesis of cofactors - Microvirga thermotolerans
KEGG pathway mico01240
Class: Pathway map

## Modules complete in this genome
  Adenine ribonucleotide biosynthesis, IMP => ADP,ATP (M00049)
  Pyrimidine ribonucleotide biosynthesis, UMP => UDP/UTP,CDP/CTP (M00052)
  Glutathione biosynthesis, glutamate => glutathione (M00118)
  Coenzyme A biosynthesis, pantothenate => CoA (M00120)
  Lipoic acid biosynthesis, plants and bacteria, octanoyl-ACP => dihydrolipoyl-E2/H (M00881)
  Molybdenum cofactor biosynthesis, GTP => molybdenum cofactor (M00880)
